A KEGG organism pathway
Organism: Camelus ferus (Wild Bactrian camel) (Eukaryotes > Animals > Mammals > Artiodactyla)
Projected from a reference pathway through KEGG orthologs, so not all of it need apply to this organism.

## Reaction sequence 1
1. beta-D-Glucose 6-phosphate => D-Glucono-1,5-lactone 6-phosphate. beta-D-Glucose 6-phosphate + NADP+ <=> D-Glucono-1,5-lactone 6-phosphate + NADPH + H+ (R02736, EC 1.1.1.363, 1.1.1.49). Catalysed by glucose-6-phosphate 1-dehydrogenase: G6PD (102516671); hexose-6-phosphate dehydrogenase: H6PD (102515995). Alternatively: beta-D-Glucose 6-phosphate + NAD+ <=> D-Glucono-1,5-lactone 6-phosphate + NADH + H+ (R10907, EC 1.1.1.363). Catalysed by glucose-6-phosphate 1-dehydrogenase: G6PD.
2. D-Glucono-1,5-lactone 6-phosphate => 6-Phospho-D-gluconate. D-Glucono-1,5-lactone 6-phosphate + H2O <=> 6-Phospho-D-gluconate (R02035, EC 3.1.1.31). Catalysed by 6-phosphogluconolactonase: PGLS (102511258); hexose-6-phosphate dehydrogenase: H6PD.
3. 6-Phospho-D-gluconate => D-Ribulose 5-phosphate. 6-Phospho-D-gluconate + NADP+ <=> D-Ribulose 5-phosphate + CO2 + NADPH + H+ (R01528, EC 1.1.1.44). Catalysed by 6-phosphogluconate dehydrogenase: PGD (102509152). Alternatively: 6-Phospho-D-gluconate + NAD+ <=> D-Ribulose 5-phosphate + CO2 + NADH + H+ (R10221, EC 1.1.1.343). Catalysed by 6-phosphogluconate dehydrogenase: PGD.
4. D-Ribulose 5-phosphate <=> D-Xylulose 5-phosphate (R01529, EC 5.1.3.1). Catalysed by ribulose-phosphate 3-epimerase: RPE (102504251).
5. From the product of step 3: D-Ribulose 5-phosphate <=> D-Ribose 5-phosphate. D-Ribose 5-phosphate <=> D-Ribulose 5-phosphate (R01056, EC 5.3.1.6). Catalysed by ribose 5-phosphate isomerase A: RPIA (102512291).
6. D-Ribose 5-phosphate + D-Xylulose 5-phosphate <=> Sedoheptulose 7-phosphate + D-Glyceraldehyde 3-phosphate. Sedoheptulose 7-phosphate + D-Glyceraldehyde 3-phosphate <=> D-Ribose 5-phosphate + D-Xylulose 5-phosphate (R01641, EC 2.2.1.1). Catalysed by transketolase: TKT (102510875), TKTL2 (102514380), TKTL1 (102524281).
7. Sedoheptulose 7-phosphate + D-Glyceraldehyde 3-phosphate <=> D-Erythrose 4-phosphate + D-Fructose 6-phosphate (R08575, EC 2.2.1.2). Catalysed by transaldolase: TALDO1 (102506728).
8. D-Erythrose 4-phosphate + D-Xylulose 5-phosphate <=> D-Fructose 6-phosphate + D-Glyceraldehyde 3-phosphate. D-Fructose 6-phosphate + D-Glyceraldehyde 3-phosphate <=> D-Erythrose 4-phosphate + D-Xylulose 5-phosphate (R01067, EC 2.2.1.1). Catalysed by transketolase: TKT, TKTL2, TKTL1.
9. D-Fructose 6-phosphate <=> alpha-D-Glucose 6-phosphate. alpha-D-Glucose 6-phosphate <=> D-Fructose 6-phosphate (R13199, EC 5.3.1.9). Catalysed by glucose-6-phosphate isomerase: GPI (102521086).
10. alpha-D-Glucose 6-phosphate <=> beta-D-Glucose 6-phosphate (R02739, EC 5.3.1.9). Catalysed by glucose-6-phosphate isomerase: GPI.

## Reaction sequence 2
1. alpha-D-Glucose => alpha-D-Glucose 6-phosphate. ATP + alpha-D-Glucose <=> ADP + alpha-D-Glucose 6-phosphate (R01786, EC 2.7.1.1, 2.7.1.2). Catalysed by hexokinase: HK1 (102509660), HKDC1 (102509897), HK3 (102511221), HK2 (102518387); glucokinase: GCK (102506850). Alternatively: alpha-D-Glucose + ADP <=> alpha-D-Glucose 6-phosphate + AMP (R09085, EC 2.7.1.147). Catalysed by ADP-dependent glucokinase: ADPGK (102523920).
2. alpha-D-Glucose 6-phosphate <=> D-Fructose 6-phosphate. Reaction R13199 (GPI), as in step 9 of reaction sequence 1.
3. D-Fructose 6-phosphate => D-Fructose 1,6-bisphosphate. ATP + D-Fructose 6-phosphate <=> ADP + D-Fructose 1,6-bisphosphate (R00756, EC 2.7.1.11). Catalysed by 6-phosphofructokinase 1: PFKP (102512654), PFKM (102516507), PFKL (102517074).
4. D-Fructose 1,6-bisphosphate <=> Glycerone phosphate + D-Glyceraldehyde 3-phosphate (R01068, EC 4.1.2.13). Catalysed by fructose-bisphosphate aldolase, class I: ALDOA (102504579), ALDOB (102519242), ALDOC (102522054).
5. Glycerone phosphate <=> D-Glyceraldehyde 3-phosphate. D-Glyceraldehyde 3-phosphate <=> Glycerone phosphate (R01015, EC 5.3.1.1). Catalysed by triosephosphate isomerase (TIM): TPI1 (102511192).
6. D-Glyceraldehyde 3-phosphate <=> 3-Phospho-D-glyceroyl phosphate. D-Glyceraldehyde 3-phosphate + Orthophosphate + NAD+ <=> 3-Phospho-D-glyceroyl phosphate + NADH + H+ (R01061, EC 1.2.1.12). Catalysed by glyceraldehyde 3-phosphate dehydrogenase (phosphorylating): GAPDH (102508162), 102513822, 102518015, 102520633.
7. 3-Phospho-D-glyceroyl phosphate <=> 3-Phospho-D-glycerate. ATP + 3-Phospho-D-glycerate <=> ADP + 3-Phospho-D-glyceroyl phosphate (R01512, EC 2.7.2.3). Catalysed by phosphoglycerate kinase: PGK1 (102518336), PGK2 (102524046).
8. 3-Phospho-D-glycerate <=> 2-Phospho-D-glycerate. 2-Phospho-D-glycerate <=> 3-Phospho-D-glycerate (R01518, EC 5.4.2.11). Catalysed by 2,3-bisphosphoglycerate-dependent phosphoglycerate mutase: PGAM1 (102515348), PGAM2 (102517388).
9. 2-Phospho-D-glycerate <=> Phosphoenolpyruvate. 2-Phospho-D-glycerate <=> Phosphoenolpyruvate + H2O (R00658, EC 4.2.1.11). Catalysed by enolase 1/2/3: ENO3 (102511216), ENO2 (102512788), ENO1 (102515048); enolase 4: ENO4 (102514386).
10. Phosphoenolpyruvate => Pyruvate. ATP + Pyruvate <=> ADP + Phosphoenolpyruvate (R00200, EC 2.7.1.40). Catalysed by pyruvate kinase: PKM (102512285); pyruvate kinase isozymes R/L: PKLR (102522070).

## Reaction sequence 3
1. Acetyl-CoA + Oxaloacetate <=> Citrate. Citrate + CoA <=> Acetyl-CoA + H2O + Oxaloacetate (R00351, EC 2.3.3.1). Catalysed by citrate synthase: CS (102509891).
2. Citrate => Isocitrate. Citrate <=> cis-Aconitate + H2O (R01325, EC 4.2.1.3). Catalysed by aconitate hydratase: ACO1 (102504058), ACO2 (102522336). Then: Isocitrate <=> cis-Aconitate + H2O (R01900, EC 4.2.1.3). Catalysed by aconitate hydratase: ACO1, ACO2. Alternatively: Citrate <=> Isocitrate (R01324, EC 4.2.1.3). Catalysed by aconitate hydratase: ACO1, ACO2.
3. Isocitrate => 2-Oxoglutarate. Isocitrate + NADP+ <=> Oxalosuccinate + NADPH + H+ (R01899, EC 1.1.1.42). Catalysed by isocitrate dehydrogenase: IDH1 (102506545), IDH2 (102509802). Then: Oxalosuccinate <=> 2-Oxoglutarate + CO2 (R00268, EC 1.1.1.42). Catalysed by isocitrate dehydrogenase: IDH1, IDH2. Alternatively: Isocitrate + NADP+ <=> 2-Oxoglutarate + CO2 + NADPH + H+ (R00267, EC 1.1.1.42). Catalysed by isocitrate dehydrogenase: IDH1, IDH2. Alternatively: Isocitrate + NAD+ <=> 2-Oxoglutarate + CO2 + NADH + H+ (R00709, EC 1.1.1.41). Catalysed by isocitrate dehydrogenase (NAD+): IDH3A (102504528), IDH3B (102504939), IDH3G (102513449), 106731107.
4. 2-Oxoglutarate + Enzyme N6-(lipoyl)lysine => [Dihydrolipoyllysine-residue succinyltransferase] S-succinyldihydrolipoyllysine. 2-Oxoglutarate + Thiamin diphosphate <=> 3-Carboxy-1-hydroxypropyl-ThPP + CO2 (R00621, EC 1.2.4.2). Catalysed by 2-oxoglutarate dehydrogenase E1 component: OGDHL (102516802), OGDH (102523282). Then: 3-Carboxy-1-hydroxypropyl-ThPP + Enzyme N6-(lipoyl)lysine <=> [Dihydrolipoyllysine-residue succinyltransferase] S-succinyldihydrolipoyllysine + Thiamin diphosphate (R03316, EC 1.2.4.2). Catalysed by 2-oxoglutarate dehydrogenase E1 component: OGDHL, OGDH. Alternatively: 2-Oxoglutarate + Enzyme N6-(lipoyl)lysine <=> [Dihydrolipoyllysine-residue succinyltransferase] S-succinyldihydrolipoyllysine + CO2 (R01700, EC 1.2.4.2). Catalysed by 2-oxoglutarate dehydrogenase E1 component: OGDHL, OGDH.
5. [Dihydrolipoyllysine-residue succinyltransferase] S-succinyldihydrolipoyllysine => Succinyl-CoA + Enzyme N6-(dihydrolipoyl)lysine. Succinyl-CoA + Enzyme N6-(dihydrolipoyl)lysine <=> CoA + [Dihydrolipoyllysine-residue succinyltransferase] S-succinyldihydrolipoyllysine (R02570, EC 2.3.1.61). Catalysed by 2-oxoglutarate dehydrogenase E2 component (dihydrolipoamide succinyltransferase): DLST (102521324).
6. Enzyme N6-(dihydrolipoyl)lysine => Enzyme N6-(lipoyl)lysine. Enzyme N6-(dihydrolipoyl)lysine + NAD+ <=> Enzyme N6-(lipoyl)lysine + NADH + H+ (R07618, EC 1.8.1.4). Catalysed by dihydrolipoyl dehydrogenase: DLD (102522148).
7. Succinyl-CoA <=> Succinate. GTP + Succinate + CoA <=> GDP + Orthophosphate + Succinyl-CoA (R00432, EC 6.2.1.4). Catalysed by succinyl-CoA synthetase alpha subunit: 102511557, SUCLG1 (102517537); succinyl-CoA synthetase beta subunit: SUCLA2 (102508385), SUCLG2 (102516583). Alternatively: ITP + Succinate + CoA <=> IDP + Orthophosphate + Succinyl-CoA (R00727, EC 6.2.1.4). Catalysed by succinyl-CoA synthetase alpha subunit: 102511557, SUCLG1; succinyl-CoA synthetase beta subunit: SUCLA2, SUCLG2.
8. Succinate <=> Fumarate. Quinone + Succinate <=> Hydroquinone + Fumarate (R02164, EC 1.3.5.1). Catalysed by succinate dehydrogenase (ubiquinone) flavoprotein subunit: SDHA (102523856); succinate dehydrogenase (ubiquinone) iron-sulfur subunit: SDHB (102524547); succinate dehydrogenase (ubiquinone) cytochrome b560 subunit: SDHC (102506175); succinate dehydrogenase (ubiquinone) membrane anchor subunit: SDHD (102521513).
9. Fumarate <=> (S)-Malate. (S)-Malate <=> Fumarate + H2O (R01082, EC 4.2.1.2). Catalysed by fumarate hydratase, class II: FH (102513098).
10. (S)-Malate <=> Oxaloacetate. (S)-Malate + NAD+ <=> Oxaloacetate + NADH + H+ (R00342, EC 1.1.1.37). Catalysed by malate dehydrogenase: MDH1 (102516914); malate dehydrogenase: MDH2 (102509576).

## Reaction sequence 4
1. Glycine + Lipoylprotein <=> [Protein]-S8-aminomethyldihydrolipoyllysine + CO2 (R03425, EC 1.4.4.2). Catalysed by glycine cleavage system P protein (glycine dehydrogenase): GLDC (102506963).
2. [Protein]-S8-aminomethyldihydrolipoyllysine + Tetrahydrofolate <=> Dihydrolipoylprotein + 5,10-Methylenetetrahydrofolate + Ammonia (R04125, EC 2.1.2.10). Catalysed by glycine cleavage system T protein (aminomethyltransferase): AMT (102507198).
3. Dihydrolipoylprotein => Lipoylprotein. Dihydrolipoylprotein + NAD+ <=> Lipoylprotein + NADH + H+ (R03815, EC 1.8.1.4). Catalysed by dihydrolipoyl dehydrogenase: DLD.
4. From the substrate of step 2: Glycine + Tetrahydrofolate => Ammonia + 5,10-Methylenetetrahydrofolate. Glycine + Tetrahydrofolate + NAD+ <=> 5,10-Methylenetetrahydrofolate + Ammonia + CO2 + NADH + H+ (R01221, EC 1.4.1.27). Catalysed by glycine cleavage system P protein (glycine dehydrogenase): GLDC; dihydrolipoyl dehydrogenase: DLD; glycine cleavage system T protein (aminomethyltransferase): AMT; glycine cleavage system H protein: 102513146, GCSH (102519014), 116661917, 116662238.

## Reaction sequence 5
1. 3-Phospho-D-glycerate => 3-Phosphonooxypyruvate. 3-Phospho-D-glycerate + NAD+ <=> 3-Phosphonooxypyruvate + NADH + H+ (R01513, EC 1.1.1.95). Catalysed by D-3-phosphoglycerate dehydrogenase / 2-oxoglutarate reductase: PHGDH (102512691).
2. 3-Phosphonooxypyruvate => O-Phospho-L-serine. O-Phospho-L-serine + 2-Oxoglutarate <=> 3-Phosphonooxypyruvate + L-Glutamate (R04173, EC 2.6.1.52). Catalysed by phosphoserine aminotransferase: PSAT1 (102507895).
3. O-Phospho-L-serine => L-Serine. O-Phospho-L-serine + H2O <=> L-Serine + Orthophosphate (R00582, EC 3.1.3.3). Catalysed by phosphoserine phosphatase: PSPH (102511218).

## Reaction sequence 6
1. Propanoyl-CoA => (S)-Methylmalonyl-CoA. ATP + Propanoyl-CoA + HCO3- <=> ADP + Orthophosphate + (S)-Methylmalonyl-CoA (R01859, EC 6.4.1.3). Catalysed by propionyl-CoA carboxylase alpha subunit: PCCA (102509821); propionyl-CoA carboxylase beta subunit: PCCB (102512849).
2. (S)-Methylmalonyl-CoA => (R)-Methylmalonyl-CoA. (R)-Methylmalonyl-CoA <=> (S)-Methylmalonyl-CoA (R02765, EC 5.1.99.1). Catalysed by methylmalonyl-CoA/ethylmalonyl-CoA epimerase: MCEE (102519183).
3. (R)-Methylmalonyl-CoA <=> Succinyl-CoA (R00833, EC 5.4.99.2). Catalysed by methylmalonyl-CoA mutase: MMUT (102522771).

## Reaction sequence 7 (genes listed for only part of it)
1. CO2 + D-Ribulose 1,5-bisphosphate => 3-Phospho-D-glycerate. Reaction R00024. No gene is listed for this step.
2. 3-Phospho-D-glycerate <=> 3-Phospho-D-glyceroyl phosphate. Reaction R01512 (PGK1, PGK2), as in step 7 of reaction sequence 2.
3. 3-Phospho-D-glyceroyl phosphate <=> D-Glyceraldehyde 3-phosphate. Reaction R01061 (GAPDH, 102513822, 102518015, 102520633), as in step 6 of reaction sequence 2.
4. D-Glyceraldehyde 3-phosphate <=> Glycerone phosphate. Reaction R01015 (TPI1), as in step 5 of reaction sequence 2.
5. D-Glyceraldehyde 3-phosphate + Glycerone phosphate <=> D-Fructose 1,6-bisphosphate. Reaction R01068 (ALDOA, ALDOB, ALDOC), as in step 4 of reaction sequence 2.
6. D-Fructose 1,6-bisphosphate => D-Fructose 6-phosphate. D-Fructose 1,6-bisphosphate + H2O <=> D-Fructose 6-phosphate + Orthophosphate (R00762, EC 3.1.3.11). Catalysed by fructose-1,6-bisphosphatase I: FBP2 (102513433), FBP1 (102513672).
7. D-Fructose 6-phosphate + D-Glyceraldehyde 3-phosphate <=> D-Erythrose 4-phosphate + D-Xylulose 5-phosphate. Reaction R01067 (TKT, TKTL2, TKTL1), as in step 8 of reaction sequence 1.
8. D-Erythrose 4-phosphate + Glycerone phosphate => Sedoheptulose 1,7-bisphosphate. Sedoheptulose 1,7-bisphosphate <=> Glycerone phosphate + D-Erythrose 4-phosphate (R01829, EC 4.1.2.13). Catalysed by fructose-bisphosphate aldolase, class I: ALDOA, ALDOB, ALDOC.
9. From the product of step 7: D-Erythrose 4-phosphate + D-Fructose 6-phosphate <=> Sedoheptulose 7-phosphate + D-Glyceraldehyde 3-phosphate. Reaction R08575 (TALDO1), as in step 7 of reaction sequence 1.
10. From the product of step 8: Sedoheptulose 1,7-bisphosphate => Sedoheptulose 7-phosphate. Reaction R01845. No gene is listed for this step.
11. Sedoheptulose 7-phosphate + D-Glyceraldehyde 3-phosphate <=> D-Ribose 5-phosphate + D-Xylulose 5-phosphate. Reaction R01641 (TKT, TKTL2, TKTL1), as in step 6 of reaction sequence 1.
12. D-Ribose 5-phosphate <=> D-Ribulose 5-phosphate. Reaction R01056 (RPIA), as in step 5 of reaction sequence 1.
13. From the product of step 11: D-Xylulose 5-phosphate <=> D-Ribulose 5-phosphate. Reaction R01529 (RPE), as in step 4 of reaction sequence 1.
14. D-Ribulose 5-phosphate => D-Ribulose 1,5-bisphosphate. Reaction R01523. No gene is listed for this step.

## Reaction sequence 8 (genes listed for only part of it)
1. D-Ribulose 1,5-bisphosphate => 2-Phosphoglycolate + 3-Phospho-D-glycerate. Reaction R03140. No gene is listed for this step.
2. 2-Phosphoglycolate => Glycolate. 2-Phosphoglycolate + H2O <=> Glycolate + Orthophosphate (R01334, EC 3.1.3.18). Catalysed by phosphoglycolate phosphatase: PGP (102511105).
3. Glycolate + Oxygen <=> Glyoxylate + Hydrogen peroxide (R00475, EC 1.1.3.15). Catalysed by (S)-2-hydroxy-acid oxidase: HAO2 (102512205), HAO1 (102514400).
4. Hydrogen peroxide => Oxygen. 2 Hydrogen peroxide <=> Oxygen + 2 H2O (R00009, EC 1.11.1.6). Catalysed by catalase: CAT (102524165).
5. From the product of step 3: Glyoxylate + L-Glutamate => 2-Oxoglutarate + Glycine. Glycine + 2-Oxoglutarate <=> Glyoxylate + L-Glutamate (R00372, EC 2.6.1.44). Catalysed by alanine-glyoxylate transaminase / (R)-3-amino-2-methylpropionate-pyruvate transaminase: AGXT2 (102515152); alanine-glyoxylate transaminase / serine-glyoxylate transaminase / serine-pyruvate transaminase: AGXT (102506707).
  Alternative to step 5: Glyoxylate => Glycine. L-Alanine + Glyoxylate <=> Pyruvate + Glycine (R00369, EC 2.6.1.44). Catalysed by alanine-glyoxylate transaminase / (R)-3-amino-2-methylpropionate-pyruvate transaminase: AGXT2; alanine-glyoxylate transaminase / serine-glyoxylate transaminase / serine-pyruvate transaminase: AGXT.
6. Glycine => L-Serine. 5,10-Methylenetetrahydrofolate + Glycine + H2O <=> Tetrahydrofolate + L-Serine (R00945, EC 2.1.2.1). Catalysed by glycine hydroxymethyltransferase: SHMT1 (102506187), SHMT2 (102514718).
7. L-Serine + Glyoxylate <=> Hydroxypyruvate + Glycine (R00588, EC 2.6.1.45). Catalysed by alanine-glyoxylate transaminase / serine-glyoxylate transaminase / serine-pyruvate transaminase: AGXT.
8. Hydroxypyruvate => D-Glycerate. Reaction R01388 or R01392. No gene is listed for this step.
9. D-Glycerate => 3-Phospho-D-glycerate. Reaction R01514. No gene is listed for this step.
10. From the product of step 7: Glycine => Ammonia. Reaction R01221 (GLDC, DLD, AMT, 102513146, GCSH, 116661917, 116662238), as in step 4 of reaction sequence 4.

## Reaction sequence 9 (genes listed for only part of it)
1. Propanoyl-CoA => Propenoyl-CoA. Electron-transferring flavoprotein + Propanoyl-CoA <=> Reduced electron-transferring flavoprotein + Propenoyl-CoA (R04432, EC 1.3.8.1). Catalysed by butyryl-CoA dehydrogenase: ACADS (102503720). Alternatively: Propanoyl-CoA + Oxygen <=> Propenoyl-CoA + Hydrogen peroxide (R12356, EC 1.3.3.6). Catalysed by acyl-CoA oxidase: ACOX1 (102512004), ACOX3 (102515875).
2. Propenoyl-CoA => 3-Hydroxypropionyl-CoA. 3-Hydroxypropionyl-CoA <=> Propenoyl-CoA + H2O (R03045, EC 4.2.1.17). Catalysed by enoyl-CoA hydratase: ECHS1 (102513232).
3. 3-Hydroxypropionyl-CoA => 3-Hydroxypropanoate. 3-Hydroxypropanoate + CoA <=> 3-Hydroxypropionyl-CoA + H2O (R03158, EC 3.1.2.4). Catalysed by 3-hydroxyisobutyryl-CoA hydrolase: HIBCH (102520918).
4. 3-Hydroxypropanoate => 3-Oxopropanoate. Reaction R01608. No gene is listed for this step.
5. 3-Oxopropanoate => Acetyl-CoA. 3-Oxopropanoate + CoA + NAD+ <=> Acetyl-CoA + CO2 + NADH + H+ (R00705, EC 1.2.1.18, 1.2.1.27). Catalysed by malonate-semialdehyde dehydrogenase (acetylating) / methylmalonate-semialdehyde dehydrogenase: ALDH6A1 (102524016). Alternatively: 3-Oxopropanoate + CoA + NADP+ <=> Acetyl-CoA + CO2 + NADPH + H+ (R00706, EC 1.2.1.18). Catalysed by malonate-semialdehyde dehydrogenase (acetylating) / methylmalonate-semialdehyde dehydrogenase: ALDH6A1.

## Reaction sequence 10 (genes listed for only part of it)
1. Phosphoenolpyruvate => Oxaloacetate. Reaction R00345. No gene is listed for this step.
2. Oxaloacetate <=> L-Aspartate. L-Aspartate + 2-Oxoglutarate <=> Oxaloacetate + L-Glutamate (R00355, EC 2.6.1.1). Catalysed by aspartate aminotransferase, cytoplasmic: GOT1 (102517386), GOT1L1 (102520685); aspartate aminotransferase, mitochondrial: GOT2 (102523299).
3. L-Aspartate <=> Oxaloacetate. Reaction R00355 (GOT1, GOT1L1, GOT2), as in step 2 of reaction sequence 10.
4. Oxaloacetate <=> (S)-Malate. Reaction R00342 (MDH1, MDH2), as in step 10 of reaction sequence 3.
5. (S)-Malate <=> Pyruvate. (S)-Malate + NAD+ <=> Pyruvate + CO2 + NADH + H+ (R00214, EC 1.1.1.38). Catalysed by malate dehydrogenase (oxaloacetate-decarboxylating): ME2 (102507332).
6. Pyruvate <=> L-Alanine. L-Alanine + 2-Oxoglutarate <=> Pyruvate + L-Glutamate (R00258, EC 2.6.1.2). Catalysed by alanine transaminase: GPT2 (102511186), GPT (102522153).
7. L-Alanine <=> Pyruvate. Reaction R00258 (GPT2, GPT), as in step 6 of reaction sequence 10.
8. Pyruvate => Phosphoenolpyruvate. Reaction R00206. No gene is listed for this step.

## Further reactions
  Crotonoyl-CoA <=> (S)-3-Hydroxybutanoyl-CoA. (S)-3-Hydroxybutanoyl-CoA <=> Crotonoyl-CoA + H2O (R03026, EC 4.2.1.17). Catalysed by enoyl-CoA hydratase: ECHS1.
  Acetoacetyl-CoA <=> Acetyl-CoA. 2 Acetyl-CoA <=> CoA + Acetoacetyl-CoA (R00238, EC 2.3.1.9). Catalysed by acetyl-CoA C-acetyltransferase: ACAT2 (102510745), ACAT1 (102514417), 102517525.
  (2S)-Ethylmalonyl-CoA <=> (2R)-Ethylmalonyl-CoA (R09979, EC 5.1.99.1). Catalysed by methylmalonyl-CoA/ethylmalonyl-CoA epimerase: MCEE.
  Pyruvate => Oxaloacetate. ATP + Pyruvate + HCO3- <=> ADP + Orthophosphate + Oxaloacetate (R00344, EC 6.4.1.1). Catalysed by pyruvate carboxylase: PC (102524322).
  D-Glycerate => 2-Phospho-D-glycerate. D-Glycerate + ATP <=> 2-Phospho-D-glycerate + ADP (R08572, EC 2.7.1.165). Catalysed by glycerate 2-kinase: GLYCTK (102514296).
  Acetate => Acetyl-CoA. ATP + Acetate + CoA <=> AMP + Diphosphate + Acetyl-CoA (R00235, EC 6.2.1.1). Catalysed by acetyl-CoA synthetase: ACSS1 (102504273), ACSS2 (102508293).
  Glycerone => Glycerone phosphate. ATP + Glycerone <=> ADP + Glycerone phosphate (R01011, EC 2.7.1.29). Catalysed by triose/dihydroxyacetone kinase / FAD-AMP lyase (cyclizing): TKFC (102524457).
  (S)-Malate <=> Pyruvate + CO2. (S)-Malate + NADP+ <=> Pyruvate + CO2 + NADPH + H+ (R00216, EC 1.1.1.40). Catalysed by malate dehydrogenase (oxaloacetate-decarboxylating)(NADP+): ME1 (102511425), ME3 (102516728).
  D-Ribose 5-phosphate <=> 5-Phospho-alpha-D-ribose 1-diphosphate. ATP + D-Ribose 5-phosphate <=> AMP + 5-Phospho-alpha-D-ribose 1-diphosphate (R01049, EC 2.7.6.1). Catalysed by ribose-phosphate pyrophosphokinase: PRPS1 (102506884), PRPS2 (102518486), PRPS1L1 (106730313).
  2-Oxoglutarate <=> L-Glutamate. L-Glutamate + NADP+ + H2O <=> 2-Oxoglutarate + Ammonia + NADPH + H+ (R00248, EC 1.4.1.3). Catalysed by glutamate dehydrogenase (NAD(P)+): 102520324, GLUD1 (102524420).
  Pyruvate => Acetyl-CoA. Pyruvate + CoA + NAD+ <=> Acetyl-CoA + CO2 + NADH + H+ (R00209, EC 1.2.1.104). Catalysed by pyruvate dehydrogenase E1 component subunit alpha: PDHA2 (102518857), PDHA1 (102524586); pyruvate dehydrogenase E1 component subunit beta: PDHB (102513176); dihydrolipoyl dehydrogenase: DLD; pyruvate dehydrogenase E2 component (dihydrolipoyllysine-residue acetyltransferase): DLAT (102522841).
  Butanoyl-CoA => Crotonoyl-CoA. Butanoyl-CoA + FAD <=> FADH2 + Crotonoyl-CoA (R01175, EC 1.3.3.6, 1.3.8.1). Catalysed by acyl-CoA oxidase: ACOX1, ACOX3; butyryl-CoA dehydrogenase: ACADS.
  2-Oxoglutarate => Succinyl-CoA. 2-Oxoglutarate + CoA + NAD+ <=> Succinyl-CoA + CO2 + NADH + H+ (R08549, EC 1.2.1.105). Catalysed by 2-oxoglutarate dehydrogenase E1 component: OGDHL, OGDH; dihydrolipoyl dehydrogenase: DLD; 2-oxoglutarate dehydrogenase E2 component (dihydrolipoamide succinyltransferase): DLST.
  alpha-D-Glucose 6-phosphate <=> beta-D-Fructose 6-phosphate (R02740, EC 5.3.1.9). Catalysed by glucose-6-phosphate isomerase: GPI.
  L-Serine => Ammonia + Pyruvate. L-Serine <=> Pyruvate + Ammonia (R00220, EC 4.3.1.17, 4.3.1.19). Catalysed by L-serine/L-threonine ammonia-lyase: SDSL (102508046), SDS (102510690).
  Ammonia => Carbamoyl phosphate. 2 ATP + Ammonia + CO2 + H2O <=> 2 ADP + Orthophosphate + Carbamoyl phosphate (R00149, EC 6.3.4.16). Catalysed by carbamoyl-phosphate synthase (ammonia): CPS1 (102516394).
  D-Gluconic acid => 6-Phospho-D-gluconate. ATP + D-Gluconic acid <=> ADP + 6-Phospho-D-gluconate (R01737, EC 2.7.1.12). Catalysed by gluconokinase: IDNK (102512528).
  Formaldehyde => Formate. S-Formylglutathione + H2O <=> Formate + Glutathione (R00527, EC 3.1.2.12). Catalysed by S-formylglutathione hydrolase: ESD (102508870).
  Formaldehyde => Formate. S-(Hydroxymethyl)glutathione + NAD+ <=> S-Formylglutathione + NADH + H+ (R06983, EC 1.1.1.284). Catalysed by S-(hydroxymethyl)glutathione dehydrogenase / alcohol dehydrogenase: ADH5 (102522598).
  D-Glucono-1,5-lactone => D-Gluconic acid. D-Glucono-1,5-lactone + H2O <=> D-Gluconic acid (R01519, EC 3.1.1.17). Catalysed by gluconolactonase: RGN (102507973).

This pathway is Carbon metabolism - Camelus ferus (Wild Bactrian camel).
KEGG pathway cfr01200
Class: Pathway map

## Modules complete in this genome
  Serine biosynthesis, glycerate-3P => serine (M00020)
  Citrate cycle, first carbon oxidation, oxaloacetate => 2-oxoglutarate (M00010)
  Citrate cycle, second carbon oxidation, 2-oxoglutarate => oxaloacetate (M00011)
  Glycolysis, core module involving three-carbon compounds (M00002)
  Pentose phosphate pathway (Pentose phosphate cycle) (M00004)
  PRPP biosynthesis, ribose-5P => PRPP (M00005)
  Pentose phosphate pathway, oxidative phase, glucose-6P => ribulose-5P (M00006)
  Glycolysis (Embden-Meyerhof pathway), glucose => pyruvate (M00001)
  Pentose phosphate pathway, non-oxidative phase, fructose-6P => ribose-5P (M00007)
  Citrate cycle (TCA cycle, Krebs cycle) (M00009)
  Propanoyl-CoA metabolism, propanoyl-CoA => succinyl-CoA (M00741)
  Glycine cleavage system (M00621)
  Pyruvate oxidation, pyruvate => acetyl-CoA (M00307)
